One subsystem of model (rangel10/tesis-repo), a genome-scale metabolic model of Saccharomyces cerevisiae S288C: 14 reactions and 6 genes.

reaction | equation | compartment | EC | gene rule | PMID
4 amino 5 hydroxymethyl 2 methylpyrimidine synthetase | 5-amino-1-(5-phospho-D-ribosyl)imidazole + 2 H+ → 4-Amino-5-hydroxymethyl-2-methylpyrimidine + Glycolaldehyde + Phosphate | cytosol | - | - | -
Hydroxymethylpyrimidine kinase (ATP) | 4-Amino-5-hydroxymethyl-2-methylpyrimidine + ATP → ADP + 4-Amino-2-methyl-5-phosphomethylpyrimidine + H+ | cytosol | 2.7.1.49 | THI20 [YOL055C] or THI21 [YPL258C] or THI22 [YPR121W] | -
Phosphomethylpyrimidine kinase | 4-Amino-2-methyl-5-phosphomethylpyrimidine + ATP → 2-Methyl-4-amino-5-hydroxymethylpyrimidine diphosphate + ADP | cytosol | 2.7.4.7 | THI20 [YOL055C] or THI21 [YPL258C] | -
Thiamine-phosphate diphosphorylase | 2-Methyl-4-amino-5-hydroxymethylpyrimidine diphosphate + 4-Methyl-5-(2-phosphoethyl)-thiazole + H+ → Diphosphate + Thiamin monophosphate | cytosol | 2.5.1.3 | THI6 [YPL214C] | -
Thiamin phosphatase | H2O + Thiamin monophosphate → Phosphate + Thiamin | cytosol | 3.1.3.2 | - | -
Thiamine diphosphokinase | ATP + Thiamin → AMP + H+ + Thiamine diphosphate | cytosol | 2.7.6.2 | THI80 [YOR143C] | -
Thiamine diphosphate kinase | ATP + Thiamine diphosphate → ADP + Thiamin triphosphate | cytosol | 2.7.4.15, 2.7.6.2 | THI80 [YOR143C] | -
Thiamine-phosphate kinase | ATP + Thiamin monophosphate ⇌ ADP + Thiamine diphosphate | cytosol | 2.7.4.16 | - | -
Thiaminase | H2O + Thiamin → 4-Methyl-5-(2-hydroxyethyl)-thiazole + 4-Amino-5-hydroxymethyl-2-methylpyrimidine + H+ | cytosol | 3.5.99.2 | - | -
Hydroxyethylthiazole kinase | 4-Methyl-5-(2-hydroxyethyl)-thiazole + ATP → 4-Methyl-5-(2-phosphoethyl)-thiazole + ADP + H+ | cytosol | 2.7.1.50 | THI6 [YPL214C] | -
Thiamin diphosphatase  extracellular | 2 H2O + Thiamine diphosphate → H+ + 2 Phosphate + Thiamin | extracellular space | 3.1.3.2 | PHO3 [YBR092C] | -
Thiamin phosphatase  extracellular | H2O + Thiamin monophosphate → Phosphate + Thiamin | extracellular space | 3.1.3.2 | PHO3 [YBR092C] | -
Thiazole phosphate synthesis  xylulose 5 phosphate   yeast specific | O Acetyl L homoserine + L-Cysteine + H+ + Glycine + D-Xylulose 5-phosphate → 4-Methyl-5-(2-phosphoethyl)-thiazole + 4-Aminobutanoate + Acetate + CO2 + 3 H2O + Ammonium + Pyruvate | cytosol | - | - | -
Thiazole phosphate synthesis  ribose 5 phosphate   yeast specifc | O Acetyl L homoserine + L-Cysteine + H+ + Glycine + Alpha-D-Ribose 5-phosphate → 4-Methyl-5-(2-phosphoethyl)-thiazole + 4-Aminobutanoate + Acetate + CO2 + 3 H2O + Ammonium + Pyruvate | cytosol | - | - | -

Subsystem: Thiamine Metabolism